1305849.3 (emmamglass/PATHGENN): Phenylalanine, tyrosine and tryptophan biosynthesis
Organism: Enterococcus faecium Aus0085
12 reactions and 19 genes.
The model file names no subsystems; reactions are grouped by the subsystem or pathway that their identifiers have in BiGG, VMH, KEGG or MetaCyc, so a group may be only a fragment of its pathway.
Identifiers like svc:STVA_04140 are KEGG genes, often of other species, which seem to stand in for this genome's matching genes.

1. L-Arogenate hydro-lyase (decarboxylating), EC 4.2.1.51, 4.2.1.91
   Pretyrosine + H+ → L-Phenylalanine + H2O + CO2  (cytosol)
   Genes: svc:STVA_04140 or bbay:A4V04_08065 or yro:CH64_3411 or pru:PRU_0284 or efc:EFAU004_01576 or ipo:Ilyop_1568

2. Dahpsyn-Rxn.N, EC 2.5.1.54, 4.1.2.15
   H2O + Phosphoenolpyruvate + D-Erythrose4-phosphate → DAHP + Phosphate  (cytosol)
   Genes: efc:EFAU004_01582

3. 3-Dehydroquinate-Synthase-Rxn.D, EC 4.2.3.4
   DAHP → 5-Dehydroquinate + Phosphate  (cytosol)
   Genes: efc:EFAU004_01581 or cml:BN424_1542

4. 3-DEHYDROQUINATE-DEHYDRATASE-RXN, EC 4.2.1.10
   5-Dehydroquinate ⇌ 3-Dehydroshikimate + H2O  (cytosol)
   Genes: efau:EFAU085_01810

5. Shikimate 5-Dehydrogenase, EC 1.1.1.25, 1.1.1.282
   NADP + Shikimate ⇌ NADPH + H+ + 3-Dehydroshikimate  (cytosol)
   Genes: efc:EFAU004_00952 or ptp:RCA23_c30470

6. ATP:shikimate 3-phosphotransferase, EC 2.7.1.71
   Shikimate + ATP ⇌ ADP + H+ + 3-phosphoshikimate  (cytosol)
   Genes: efc:EFAU004_01577

7. 3-Phosphoshikimate 1-Carboxyvinyltransferase, EC 2.5.1.19
   Phosphoenolpyruvate + 3-phosphoshikimate → 5-O--1-Carboxyvinyl-3-phosphoshikimate + Phosphate  (cytosol)
   Genes: een:BBD30_05545 or efc:EFAU004_01578

8. Chorismate Synthase, EC 4.2.3.5
   5-O--1-Carboxyvinyl-3-phosphoshikimate → Chorismate + Phosphate  (cytosol)
   Genes: efc:EFAU004_01580

9. L-arogenate:2-oxoglutarate aminotransferase, EC 2.6.1.57, 2.6.1.78
   Oxaloacetate + Pretyrosine ⇌ L-Aspartate + Prephenate  (cytosol)
   Genes: mdv:C5Q96_00430

10. Prephenate Dehydratase, EC 4.2.1.51, 4.2.1.91
   Prephenate + H+ → Phenylpyruvate + H2O + CO2  (cytosol)
   Genes: svc:STVA_04140 or bbay:A4V04_08065 or yro:CH64_3411 or pru:PRU_0284 or efc:EFAU004_01576 or ipo:Ilyop_1568

11. Prephenate Dehydrogenase, EC 1.3.1.12
   NAD + Prephenate → NADH + CO2 + p-hydroxyphenylpyruvate  (cytosol)
   Genes: efc:EFAU004_01579

12. ANPRT, EC 2.4.2.18
   Anthranilate + PRPP → N-5-phosphoribosyl-anthranilate + PPi + H+  (cytosol)
   Genes: daa:AKL17_1428